GCA_000165735.1 (dienerlab/2026_strain_course): 4,5-dichlorocatechol degradation
Organism: an organism or community that the file does not name
3 reactions and 1 gene.

- H+ + NADH + Maleylacetate -> NAD + 3-Oxoadipate in the cytosol. 3-oxoadipate:NAD+ oxidoreductase (EC 1.3.1.32), encoded by GL538212_1_34. KEGG R02988; MetaNetX MNXR107871.
- H+ + NADPH + Maleylacetate -> NADP + 3-Oxoadipate in the cytosol. 3-oxoadipate:NADP+ oxidoreductase (EC 1.3.1.32), encoded by GL538212_1_34. KEGG R02989; MetaNetX MNXR107872.
- H+ + NADH + 5-Methylmaleylacetate -> NAD + 2-Methyl-3-oxoadipate in the cytosol. maleylacetate reductase (EC 1.3.1.32), encoded by GL538212_1_34.